YK0002 (franciscozorrilla/melanie_screen_GEMs): Aromatic Compounds Degradation, B Ketoadipate pathway
Organism: an organism or community that the file does not name
7 reactions and 1 gene.
The model file names no subsystems; reactions are grouped by the subsystem or pathway that their identifiers have in BiGG, VMH, KEGG or MetaCyc, so a group may be only a fragment of its pathway.

reaction | equation | compartment | EC | gene rule | PMID
BZ12DOX: Benzoate 1,2-dioxygenase | H+ + NADH + O2 + Benzoate => NAD+ + Cis-1,2-Dihydroxycyclohexa-3,5-diene-1-carboxylate | cytosol | 1.14.12.10 | - | -
BZDIOLDH: 1,2-dihydrodihydroxybenzoate dehydrogenase | NAD+ + Cis-1,2-Dihydroxycyclohexa-3,5-diene-1-carboxylate => CO2 + NADH + Catechol | cytosol | 1.3.1.25 | - | -
DHSKDH: Dehydroshikimate dehydratase | 3-Dehydroshikimate => H2O + 3,4-Dihydroxybenzoate | cytosol | 4.2.1.118 | - | -
PCADYOX: Protocatechuate 3 4 dioxygenase | O2 + 3,4-Dihydroxybenzoate => 2 H+ + Cis,cis-Butadiene-1,2,4-tricarboxylate | cytosol | 1.13.11.3 | - | -
MUCCY_kt: MUCCY kt | H+ + Cis,cis-Butadiene-1,2,4-tricarboxylate => 4-Carboxymuconolactone | cytosol | 5.5.1.2 | - | -
4CMLCL_kt: 4CMLCL kt | H+ + 4-Carboxymuconolactone => CO2 + 5-Oxo-4,5-dihydrofuran-2-acetate | cytosol | 4.1.1.44 | NZ_CP030105_1_2235 | -
OXOAEL: 3-oxoadipate enol-lactone hydrolase | H2O + 5-Oxo-4,5-dihydrofuran-2-acetate => H+ + 3-Oxoadipate | cytosol | 3.1.1.24 | - | -